One subsystem of combined_model (LewisLabUCSD/celegans_reconciliation), a genome-scale metabolic model of an organism or community that the file does not name: 16 reactions.

1. RXN909_230_m
   Stearoyl-CoA (n-C18:0CoA) → R total Coenzyme A  (mitochondrion)

2. RXN909_216_m
   Crotonoyl-CoA ⇌ R total Coenzyme A  (mitochondrion)

3. RXN909_217_m
   Hexanoyl-CoA (n-C6:0CoA) ⇌ R total Coenzyme A  (mitochondrion)

4. RXN909_215_m
   Butanoyl-CoA ⇌ R total Coenzyme A  (mitochondrion)

5. RXN909_230_c
   Stearoyl-CoA (n-C18:0CoA) → R total Coenzyme A  (cytosol)

6. RXN909_216_c
   Crotonoyl-CoA ⇌ R total Coenzyme A  (cytosol)

7. RXN909_217_c
   Hexanoyl-CoA (n-C6:0CoA) ⇌ R total Coenzyme A  (cytosol)

8. RXN909_215_c
   Butanoyl-CoA ⇌ R total Coenzyme A  (cytosol)

9. RXN909_227_m
   Dodecanoyl-CoA (n-C12:0CoA) → R total Coenzyme A  (mitochondrion)

10. RXN909_229_c
   Palmitoyl-CoA (n-C16:0CoA) → R total Coenzyme A  (cytosol)

11. RXN909_229_m
   Palmitoyl-CoA (n-C16:0CoA) → R total Coenzyme A  (mitochondrion)

12. RXN909_227_c
   Dodecanoyl-CoA (n-C12:0CoA) → R total Coenzyme A  (cytosol)

13. RXN909_231_c
   Tetradecanoyl-CoA (n-C14:0CoA) → R total Coenzyme A  (cytosol)

14. RXN909_231_m
   Tetradecanoyl-CoA (n-C14:0CoA) → R total Coenzyme A  (mitochondrion)

15. RXN909_228_c
   Octanoyl-CoA (n-C8:0CoA) → R total Coenzyme A  (cytosol)

16. RXN909_228_m
   Octanoyl-CoA (n-C8:0CoA) → R total Coenzyme A  (mitochondrion)

Subsystem: acyl-CoA conversion